One subsystem of Generated from BioCyc Pathway/Genome Database (bernardnguyen/RetSynth), a genome-scale metabolic model of an organism or community that the file does not name: 3 reactions and 2 genes.

1. ADENOSINE-NUCLEOSIDASE-RXN-ADENOSINE/WATER//CPD-10330/ADENINE.35., EC 3.2.2.7
   adenosine + H2O → alpha-D-ribofuranose + adenine  (CCO-CYTOSOL)
   Genes: (b0030) or (AT2G36310) or () or ()

2. ADENOSINE-NUCLEOSIDASE-RXN-ADENOSINE/WATER//CPD0-1108/ADENINE.35., EC 3.2.2.7
   adenosine + H2O → beta-D-ribofuranose + adenine  (CCO-CYTOSOL)
   Genes: (b0030) or (AT2G36310) or () or ()

3. Adenosine ribohydrolase, EC 3.2.2.7
   H2O + adenosine → D-ribofuranose + adenine  (CCO-CYTOSOL)
   Genes: (b0030) or (AT2G36310) or () or ()

Subsystem: adenine and adenosine salvage II